One subsystem of E. coli iJR904 (bioasp/meneco-pp), a genome-scale metabolic model of an organism or community that the file does not name: 213 reactions.
The model file names no subsystems; reactions are grouped by the subsystem or pathway that their identifiers have in BiGG, VMH, KEGG or MetaCyc, so a group may be only a fragment of its pathway.

1. (R)-Propane-1,2-diol transport via diffusion (extracellular to periplasm)
   (R)-Propane-1,2-diol [extraorganism] <-> (R)-Propane-1,2-diol [periplasm]

2. (S)-Propane-1,2-diol transport via diffusion (extracellular to periplasm)
   (S)-Propane-1,2-diol [extraorganism] <-> (S)-Propane-1,2-diol [periplasm]

3. 23cAMP transport via diffusion (extracellular to periplasm)
   2',3'-Cyclic AMP [extraorganism] <-> 2',3'-Cyclic AMP [periplasm]

4. 23cCMP transport via diffusion (extracellular to periplasm)
   2',3'-Cyclic CMP [extraorganism] <-> 2',3'-Cyclic CMP [periplasm]

5. 23cGMP transport via diffusion (extracellular to periplasm)
   2',3'-Cyclic GMP [extraorganism] <-> 2',3'-Cyclic GMP [periplasm]

6. 23cUMP transport via diffusion (extracellular to periplasm)
   2',3'-Cyclic UMP [extraorganism] <-> 2',3'-Cyclic UMP [periplasm]

7. 2,3-diaminopropionate transport via diffusion
   2,3-diaminopropionate [extraorganism] <-> 2,3-diaminopropionate [periplasm]

8. Meso-2,6-Diaminoheptanedioate transport via diffusion (extracellular to periplasm)
   Meso-2,6-Diaminoheptanedioate [extraorganism] <-> Meso-2,6-Diaminoheptanedioate [periplasm]

9. 3AMP transport via diffusion (extracellular to periplasm)
   3 AMP C10H12N5O7P [extraorganism] <-> 3 AMP C10H12N5O7P [periplasm]

10. 3CMP transport via diffusion (extracellular to periplasm)
   3 CMP C9H12N3O8P [extraorganism] <-> 3 CMP C9H12N3O8P [periplasm]

11. 3-hydroxypropionate transport via diffusion (extracellular to periplasm)
   3-Hydroxypropanoate [extraorganism] <-> 3-Hydroxypropanoate [periplasm]

12. LalaDgluMdap (tripeptide) transport via diffusion (extracellular to periplasm)
   L-alanine-D-glutamate-meso-2,6-diaminoheptanedioate [extraorganism] <-> L-alanine-D-glutamate-meso-2,6-diaminoheptanedioate [periplasm]

13. 3UMP transport via diffusion (extracellular to periplasm)
   3 UMP C9H11N2O9P [extraorganism] <-> 3 UMP C9H11N2O9P [periplasm]

14. 4-hydroxyphenylacetaldehyde transport via diffusion (extracellular to periplasm)
   4-Hydroxyphenylacetaldehyde [extraorganism] <-> 4-Hydroxyphenylacetaldehyde [periplasm]

15. LalaDgluMdapDala (pentapeptide) transport via diffusion (extracellular to periplasm)
   L-alanine-D-glutamate-meso-2,6-diaminoheptanedioate-D-alanine [extraorganism] <-> L-alanine-D-glutamate-meso-2,6-diaminoheptanedioate-D-alanine [periplasm]

16. 5-Dehydro-D-gluconate transport via diffusion (extracellular to periplasm)
   5-Dehydro-D-gluconate [extraorganism] <-> 5-Dehydro-D-gluconate [periplasm]

17. 5-Methylthio-D-ribose transport via proton diffusion (extracellular to periplasm)
   5-Methylthio-D-ribose [extraorganism] <-> 5-Methylthio-D-ribose [periplasm]

18. 4-aminobutyrate transport via diffusion (extracellular to periplasm)
   4-Aminobutanoate [extraorganism] <-> 4-Aminobutanoate [periplasm]

19. Acetoacetate transport via diffusion (extracellular to periplasm)
   Acetoacetate [extraorganism] <-> Acetoacetate [periplasm]

20. Acetaldehyde transport via diffusion (extracellular to periplasm)
   Acetaldehyde [extraorganism] <-> Acetaldehyde [periplasm]

21. N-acetyl-D-glucosamine 1-phosphate transport via diffusion (extracellular to periplasm)
   N-Acetyl-D-glucosamine 1-phosphate [extraorganism] <-> N-Acetyl-D-glucosamine 1-phosphate [periplasm]

22. N-Acetyl-D-glucosamine transport via diffusion (extracellular to periplasm)
   N-Acetyl-D-glucosamine [extraorganism] <-> N-Acetyl-D-glucosamine [periplasm]

23. N-acetyl-D-mannosamine transport via diffusion (extracellular to periplasm)
   N-Acetyl-D-mannosamine [extraorganism] <-> N-Acetyl-D-mannosamine [periplasm]

24. N-acetylmuramate transport via diffusion (extracellular to periplasm)
   N-Acetylmuramate [extraorganism] -> N-Acetylmuramate [periplasm]

25. O-Acetyl-L-serine transport via diffusion (extracellular to periplasm)
   O-Acetyl-L-serine [extraorganism] <-> O-Acetyl-L-serine [periplasm]

26. Acetate transport via diffusion (extracellular to periplasm)
   Acetate [extraorganism] <-> Acetate [periplasm]

27. Adenine transport via diffusion (extracellular to periplasm)
   Adenine [extraorganism] <-> Adenine [periplasm]

28. Agmatine transport via diffusion (extracellular to periplasm)
   Agmatine [extraorganism] <-> Agmatine [periplasm]

29. D-alanyl-D-alanine (DalaDala) transport via diffusion (extracellular to periplasm)
   D-Alanyl-D-alanine [extraorganism] <-> D-Alanyl-D-alanine [periplasm]

30. L-alanine transport via diffusion (extracellular to periplasm)
   ala-L [extraorganism] <-> ala-L [periplasm]

31. Allantoin transport via diffusion (extracellular to periplasm)
   Allantoin [extraorganism] <-> Allantoin [periplasm]

32. Arbutin transport via diffusion (extracellular to periplasm)
   Arbutin C12H16O7 [extraorganism] -> Arbutin C12H16O7 [periplasm]

33. L-arabinose transport via diffusion (extracellular to periplasm)
   arab-L [extraorganism] <-> arab-L [periplasm]

34. L-arginine transport via diffusion (extracellular to periplasm)
   arg-L [extraorganism] <-> arg-L [periplasm]

35. L-asparagine transport via diffusion (extracellular to periplasm)
   asn-L [extraorganism] <-> asn-L [periplasm]

36. L-aspartate transport via diffusion (extracellular to periplasm)
   asp-L [extraorganism] <-> asp-L [periplasm]

37. Beta-alanine transport via diffusion (extracellular to periplasm)
   ala-B [extraorganism] <-> ala-B [periplasm]

38. Biotin transport via diffusion (extracellular to periplasm)
   Biotin [extraorganism] <-> Biotin [periplasm]

39. Butanesulfonate transport via diffusion (extracellular to periplasm)
   Butanesulfonate [extraorganism] <-> Butanesulfonate [periplasm]

40. Butyrate transport via diffusion (extracellular to periplasm)
   Butyrate (n-C4:0) [extraorganism] <-> Butyrate (n-C4:0) [periplasm]

41. Calcium (Ca+2) transport via diffusion (extracellular to periplasm), EC 3.6.3.8
   Calcium [extraorganism] <-> Calcium [periplasm]

42. Cadmium (Cd+2) transport via diffusion (extracellular to periplasm)
   Cadmium [extraorganism] <-> Cadmium [periplasm]

43. L-Cysteinylglycine transport via diffusion (extracellular to periplasm)
   Cys Gly C5H10N2O3S [extraorganism] <-> Cys Gly C5H10N2O3S [periplasm]

44. Choline transport via diffusion (extracellular to periplasm)
   Choline C5H14NO [extraorganism] <-> Choline C5H14NO [periplasm]

45. Citrate transport via diffusion (extracellular to periplasm)
   Citrate [extraorganism] <-> Citrate [periplasm]

46. Chloride (Cl-1) transport via diffusion (extracellular to periplasm)
   Chloride [extraorganism] <-> Chloride [periplasm]

47. CMP transport via diffusion (extracellular to periplasm)
   CMP C9H12N3O8P [extraorganism] <-> CMP C9H12N3O8P [periplasm]

48. Chloramphenicol transport via diffusion (extracellular to periplasm)
   Chloramphenicol [extraorganism] <-> Chloramphenicol [periplasm]

49. CO2 transport via diffusion (extracellular to periplasm)
   CO2 [extraorganism] <-> CO2 [periplasm]

50. Cobalt (Co+2) transport via diffusion (extracellular to periplasm)
   Co2+ [extraorganism] <-> Co2+ [periplasm]

51. D-carnitine transport via diffusion (extracellular to periplasm)
   crn-D [extraorganism] <-> crn-D [periplasm]

52. L-carnitine transport via diffusion (extracellular to periplasm)
   L-Carnitine [extraorganism] <-> L-Carnitine [periplasm]

53. Cytosine transport via diffusion (extracellular to periplasm)
   Cytosine [extraorganism] <-> Cytosine [periplasm]

54. Copper (Cu+2) transport via diffusion (extracellular to periplasm)
   Copper [extraorganism] <-> Copper [periplasm]

55. Copper (Cu+1) transport via diffusion (extracellular to periplasm)
   Cu+ [extraorganism] <-> Cu+ [periplasm]

56. Cyanide transport via diffusion (extracellular to periplasm)
   Hydrogen cyanide [extraorganism] <-> Hydrogen cyanide [periplasm]

57. Cyanate transport via diffusion (extracellular to periplasm)
   Cyanate [extraorganism] <-> Cyanate [periplasm]

58. D-cysteine transport via diffusion (extracellular to periplasm)
   cys-D [extraorganism] <-> cys-D [periplasm]

59. L-cysteine transport via diffusion (extracellular to periplasm)
   cys-L [extraorganism] <-> cys-L [periplasm]

60. DAMP transport via diffusion (extracellular to periplasm)
   DAMP C10H12N5O6P [extraorganism] <-> DAMP C10H12N5O6P [periplasm]

61. 1,5-Diaminopentane transport via diffusion (extracellular to periplasm)
   1,5-Diaminopentane [extraorganism] <-> 1,5-Diaminopentane [periplasm]

62. Decanoate transport via diffusion (extracellular to periplasm)
   Decanoate (n-C10:0) [extraorganism] <-> Decanoate (n-C10:0) [periplasm]

63. DCMP transport via diffusion (extracellular to periplasm)
   DCMP C9H12N3O7P [extraorganism] <-> DCMP C9H12N3O7P [periplasm]

64. DGMP transport via diffusion (extracellular to periplasm)
   DGMP C10H12N5O7P [extraorganism] <-> DGMP C10H12N5O7P [periplasm]

65. Dihydroxyacetone transport via diffusion (extracellular to periplasm)
   Dihydroxyacetone [extraorganism] <-> Dihydroxyacetone [periplasm]

66. DIMP transport via diffusion (extracellular to periplasm)
   DIMP C10H12N4O7P [extraorganism] <-> DIMP C10H12N4O7P [periplasm]

67. Deoxyinosine transport via diffusion (extracellular to periplasm)
   Deoxyinosine [extraorganism] <-> Deoxyinosine [periplasm]

68. Dimethyl sulfide transport via diffusion (extracellular to periplasm)
   Dimethyl sulfide [extraorganism] <-> Dimethyl sulfide [periplasm]

69. Dopamine transport via diffusion (extracellular to periplasm)
   Dopamine [extraorganism] <-> Dopamine [periplasm]

70. Doxorubicin transport via diffusion (extracellular to periplasm)
   Doxorubicin [extraorganism] <-> Doxorubicin [periplasm]

71. D-serine transport via diffusion (extracellular to periplasm)
   ser-D [extraorganism] <-> ser-D [periplasm]

72. DTMP transport via diffusion (extracellular to periplasm)
   DTMP C10H13N2O8P [extraorganism] <-> DTMP C10H13N2O8P [periplasm]

73. DUMP transport via diffusion (extracellular to periplasm)
   DUMP C9H11N2O8P [extraorganism] <-> DUMP C9H11N2O8P [periplasm]

74. Ethanolamine transport via diffusion (extracellular)
   Ethanolamine [extraorganism] <-> Ethanolamine [periplasm]

75. Ethanol transport via diffusion (extracellular to periplasm)
   Ethanol [extraorganism] <-> Ethanol [periplasm]

76. Iron (II) transport via diffusion (extracellular to periplasm)
   Fe2+ [extraorganism] <-> Fe2+ [periplasm]

77. Iron (III) transport via diffusion (extracellular to periplasm)
   Iron (Fe3+) [extraorganism] <-> Iron (Fe3+) [periplasm]

78. Formate transport via diffusion (extracellular to periplasm)
   Formate [extraorganism] <-> Formate [periplasm]

79. Fructoselysine transporter via diffusion (extracellular)
   Fructoselysine [extraorganism] <-> Fructoselysine [periplasm]

80. D-fructuronate transport via diffusion (extracellular)
   D-Fructuronate [extraorganism] <-> D-Fructuronate [periplasm]

81. D-fructose transport via diffusion (extracellular to periplasm)
   D-Fructose [extraorganism] <-> D-Fructose [periplasm]

82. L-fucose transport via diffusion (extracellular to periplasm)
   fuc-L [extraorganism] <-> fuc-L [periplasm]

83. Fumarate transport via diffusion (extracellular to periplasm)
   Fumarate [extraorganism] <-> Fumarate [periplasm]

84. D-glucose 1-phosphate transport via diffusion
   D-Glucose 1-phosphate [extraorganism] <-> D-Glucose 1-phosphate [periplasm]

85. Glycero-3-phosphoethanolamine transport via diffusion (extracellular to periplasm)
   Sn-Glycero-3-phosphoethanolamine [extraorganism] <-> Sn-Glycero-3-phosphoethanolamine [periplasm]

86. Glycerophoglycerol transport via diffusion (extracellular to periplasm)
   Glycerophosphoglycerol [extraorganism] <-> Glycerophosphoglycerol [periplasm]

87. Glycerophosphserine transport via diffusion (extracellular to periplasm)
   Glycerophosphoserine [extraorganism] <-> Glycerophosphoserine [periplasm]

88. Glucose 6-phosphate transport via diffusion (extracellular to periplasm)
   D-Glucose 6-phosphate [extraorganism] <-> D-Glucose 6-phosphate [periplasm]

89. D-galactose 1-phosphate transport via diffusion (extracellular to periplasm)
   Alpha-D-Galactose 1-phosphate [extraorganism] <-> Alpha-D-Galactose 1-phosphate [periplasm]

90. Beta D-galactose transport via diffusion (extracellular to periplasm)
   gal-bD [extraorganism] <-> gal-bD [periplasm]

91. L-galactonate transport via diffusion (extracellular to periplasm)
   galctn-L [extraorganism] <-> galctn-L [periplasm]

92. D-galactonate transport via diffusion (extracellular to periplasm)
   galctn-D [extraorganism] <-> galctn-D [periplasm]

93. D-galactarte transport via diffusion (extracellular to periplasm)
   galct-D [extraorganism] <-> galct-D [periplasm]

94. D-galacturonate transport via diffusion (extracellular to periplasm)
   D-Galacturonate [extraorganism] <-> D-Galacturonate [periplasm]

95. D-galactose transport via diffusion (extracellular to periplasm)
   D-Galactose [extraorganism] <-> D-Galactose [periplasm]

96. D-glucosamine 6-phosphate transport via diffusion (extracellular to periplasm)
   D-Glucosamine 6-phosphate [extraorganism] <-> D-Glucosamine 6-phosphate [periplasm]

97. D-glucosamine transport via diffusion (extracellular to periplasm)
   D-Glucosamine [extraorganism] <-> D-Glucosamine [periplasm]

98. Gamma-butyrobetaine transport via diffusion (extracellular to periplasm)
   Gamma-butyrobetaine [extraorganism] <-> Gamma-butyrobetaine [periplasm]

99. GDP transport via diffusion (extracellular to periplasm)
   GDP C10H12N5O11P2 [extraorganism] <-> GDP C10H12N5O11P2 [periplasm]

100. D-glucarate transport via diffusion (extracellular to periplasm)
   D-Glucarate [extraorganism] <-> D-Glucarate [periplasm]

101. D-glucuronate 1-phosphate transport via diffusion (extracellular to periplasm)
   D-Glucuronate 1-phosphate [extraorganism] <-> D-Glucuronate 1-phosphate [periplasm]

102. D-glucuronat transport via diffusion (extracellular to periplasm)
   D-Glucuronate [extraorganism] <-> D-Glucuronate [periplasm]

103. Glucose transport via diffusion (extracellular to periplasm)
   glc-D [extraorganism] <-> glc-D [periplasm]

104. L-glutamine transport via diffusion (extracellular to periplasm)
   gln-L [extraorganism] <-> gln-L [periplasm]

105. L-glutamate transport via diffusion (extracellular to periplasm)
   glu-L [extraorganism] <-> glu-L [periplasm]

106. Glyceraldehyde transport via diffusion (extracellular to periplasm)
   D-Glyceraldehyde [extraorganism] <-> D-Glyceraldehyde [periplasm]

107. Glycine betaine transport via diffusion (extracellular to periplasm)
   Glycine betaine [extraorganism] <-> Glycine betaine [periplasm]

108. Glycerol-2-phosphate transport via diffusion (extracellular to periplasm)
   Glycerol 2-phosphate [extraorganism] <-> Glycerol 2-phosphate [periplasm]

109. Glycerol-3-phosphate transport via diffusion (extracellular to periplasm)
   Glycerol 3-phosphate [extraorganism] <-> Glycerol 3-phosphate [periplasm]

110. D-glycerate transport via diffusion (extracellular to periplasm)
   (R)-Glycerate [extraorganism] <-> (R)-Glycerate [periplasm]

111. Glycerol transport via diffusion (extracellular to periplasm)
   Glycerol [extraorganism] <-> Glycerol [periplasm]

112. Glycine transport via diffusion (extracellular to periplasm)
   Glycine [extraorganism] <-> Glycine [periplasm]

113. Guanosine transport via diffusion (extracellular to periplasm)
   Guanosine [extraorganism] <-> Guanosine [periplasm]

114. Glutathione (ox) transport via diffusion (extracellular to periplasm)
   Oxidized glutathione [extraorganism] <-> Oxidized glutathione [periplasm]

115. Glutathione transport via diffusion (extracellular to periplasm)
   Reduced glutathione [extraorganism] <-> Reduced glutathione [periplasm]

116. GTP transport via diffusion (extracellular to periplasm)
   GTP C10H12N5O14P3 [extraorganism] <-> GTP C10H12N5O14P3 [periplasm]

117. Hydrogen peroxide transport via diffusion (external)
   Hydrogen peroxide [extraorganism] <-> Hydrogen peroxide [periplasm]

118. H2O transport via diffusion (extracellular to periplasm)
   H2O [extraorganism] <-> H2O [periplasm]

119. Hydrogen transport via diffusion (extracellular to periplasm)
   Hydrogen [extraorganism] <-> Hydrogen [periplasm]

120. 3-hydroxycinnamic acid transport via diffusion (extracellular to periplasm)
   3-hydroxycinnamic acid [extraorganism] <-> 3-hydroxycinnamic acid [periplasm]

121. L-histidine transport via diffusion (extracellular to periplasm)
   his-L [extraorganism] <-> his-L [periplasm]

122. 3-(3-hydroxyphenyl)propionate transport via diffusion (extracellular to periplasm)
   3-(3-hydroxy-phenyl)propionate [extraorganism] <-> 3-(3-hydroxy-phenyl)propionate [periplasm]

123. Proton transport via diffusion (extracellular to periplasm)
   H+ [extraorganism] <-> H+ [periplasm]

124. L-idonate transport via diffusion (extracellular to periplasm)
   idon-L [extraorganism] <-> idon-L [periplasm]

125. L-isoleucine transport via diffusion (extracellular to periplasm)
   ile-L [extraorganism] <-> ile-L [periplasm]

126. IMP transport via diffusion (extracellular to periplasm)
   IMP C10H11N4O8P [extraorganism] <-> IMP C10H11N4O8P [periplasm]

127. Indole transport via diffusion (extracellular to periplasm)
   Indole [extraorganism] <-> Indole [periplasm]

128. Inositol transport via diffusion (extracellular to periplasm)
   Myo-Inositol [extraorganism] <-> Myo-Inositol [periplasm]

129. Isethionate transport via diffusion (extracellular to periplasm)
   Isethionic acid [extraorganism] <-> Isethionic acid [periplasm]

130. Potassium transport via diffusion (extracellular to periplasm)
   Potassium [extraorganism] <-> Potassium [periplasm]

131. L-alanyl-D-glutamate transport via diffusion (extracellular to periplasm)
   L-alanine-D-glutamate [extraorganism] <-> L-alanine-D-glutamate [periplasm]

132. L-alanyl-L-glutamate transport via diffusion (extracellular to periplasm)
   L-alanine-L-glutamate [extraorganism] <-> L-alanine-L-glutamate [periplasm]

133. Lactose transport via diffusion (extracellular to periplasm)
   Lactose C12H22O11 [extraorganism] <-> Lactose C12H22O11 [periplasm]

134. L-leucine transport via diffusion (extracellular to periplasm)
   leu-L [extraorganism] <-> leu-L [periplasm]

135. L-lysine transport via diffusion (extracellular to periplasm)
   lys-L [extraorganism] <-> lys-L [periplasm]

136. L-Lyxose transport via diffusion (extracellular to periplasm)
   lyx-L [extraorganism] <-> lyx-L [periplasm]

137. Malate transport via diffusion (extracellular to periplasm)
   mal-L [extraorganism] <-> mal-L [periplasm]

138. Mannose 6-phosphate transport via diffusion (extracellular to periplasm)
   D-Mannose 6-phosphate [extraorganism] <-> D-Mannose 6-phosphate [periplasm]

139. D-mannose transport via diffusion (extracellular to periplasm)
   D-Mannose [extraorganism] <-> D-Mannose [periplasm]

140. Methanol transport via diffusion (extracellular to periplasm)
   Methanol [extraorganism] <-> Methanol [periplasm]

141. D-methionine transport via diffusion (extracellular to periplasm)
   met-D [extraorganism] <-> met-D [periplasm]

142. L-methionine S-oxide diffusion (extracellular)
   metsox-S-L [extraorganism] <-> metsox-S-L [periplasm]

143. L-methionine transport via diffusion (extracellular to periplasm)
   met-L [extraorganism] <-> met-L [periplasm]

144. Magnesium (Mg+2) transport via diffusion (extracellular to periplasm)
   Magnesium [extraorganism] <-> Magnesium [periplasm]

145. Minocycline transport via diffusion (extracellular to periplasm)
   Minocycline [extraorganism] <-> Minocycline [periplasm]

146. S-methyl-L-methionine transport via diffusion (extracellular to periplasm)
   S-Methyl-L-methionine [extraorganism] <-> S-Methyl-L-methionine [periplasm]

147. Mannitol transport via diffusion (extracellular to periplasm)
   D-Mannitol [extraorganism] <-> D-Mannitol [periplasm]

148. Molybdate transport via diffusion (extracellular to periplasm)
   Molybdate [extraorganism] <-> Molybdate [periplasm]

149. Methanesulfonate transport via diffusion (extracellular to periplasm)
   Methanesulfonate [extraorganism] <-> Methanesulfonate [periplasm]

150. Nitrious oxide transport via diffusion (extracellular to periplasm)
   Nitrous oxide [extraorganism] <-> Nitrous oxide [periplasm]

151. Sodium transport via diffusion (extracellular to periplasm)
   Sodium [extraorganism] <-> Sodium [periplasm]

152. Ammonia transport via diffusion (extracellular to periplasm)
   Ammonium [extraorganism] <-> Ammonium [periplasm]

153. Nickel transport via diffusion (extracellular to periplasm)
   Nickel [extraorganism] <-> Nickel [periplasm]

154. NMN transport via diffusion (extracellular to periplasm)
   NMN C11H14N2O8P [extraorganism] <-> NMN C11H14N2O8P [periplasm]

155. Nitrite transport via diffusion (extracellular to periplasm)
   Nitrite [extraorganism] <-> Nitrite [periplasm]

156. Nitric oxide transport via diffusion (extracellular to periplasm)
   Nitric oxide [extraorganism] <-> Nitric oxide [periplasm]

157. Octanoate transport via diffusion (extracellular to periplasm)
   Octanoate (n-C8:0) [extraorganism] <-> Octanoate (n-C8:0) [periplasm]

158. Orotate transport via diffusion (extracellular to periplasm)
   Orotate C5H3N2O4 [extraorganism] <-> Orotate C5H3N2O4 [periplasm]

159. Phenethylamine transport via diffusion (extracellular to periplasm)
   Phenethylamine [extraorganism] <-> Phenethylamine [periplasm]

160. L-phenylalanine transport via diffusion (extracellular to periplasm)
   phe-L [extraorganism] <-> phe-L [periplasm]

161. Phosphate transport via diffusion (extracellular to periplasm)
   Phosphate [extraorganism] <-> Phosphate [periplasm]

162. Pantothenate transport via diffusion (extracellular to periplasm)
   (R)-Pantothenate [extraorganism] <-> (R)-Pantothenate [periplasm]

163. Propanal transport via diffusion (extracellular to periplasm)
   Propanal [extraorganism] <-> Propanal [periplasm]

164. Propionate transport via diffusion
   Propionate (n-C3:0) [extraorganism] <-> Propionate (n-C3:0) [periplasm]

165. 3-phenylpropionate transport via diffusion (extracellular to periplasm)
   Phenylpropanoate [extraorganism] <-> Phenylpropanoate [periplasm]

166. Phosphonate transport via diffusion (extracellular to periplasm)
   Phosphonate [extraorganism] <-> Phosphonate [periplasm]

167. L-Prolinylglycine transport via diffusion (extracellular to periplasm)
   L-Prolinylglycine [extraorganism] <-> L-Prolinylglycine [periplasm]

168. L-proline transport via diffusion (extracellular to periplasm)
   pro-L [extraorganism] <-> pro-L [periplasm]

169. Psicoselysine transporter via diffusion (extracellular)
   Psicoselysine [extraorganism] <-> Psicoselysine [periplasm]

170. Phospho-L-serine transport via diffusion (extracellular to periplasm)
   pser-L [extraorganism] <-> pser-L [periplasm]

171. Pyridoxine transport via diffusion (extracellular)
   Pyridoxine [extraorganism] <-> Pyridoxine [periplasm]

172. Pyridoxal transport via diffusion (extracellular)
   Pyridoxal [extraorganism] <-> Pyridoxal [periplasm]

173. Quinate transport via diffusion (extracellular to periplasm)
   Quinate [extraorganism] <-> Quinate [periplasm]

174. Ribose transport via diffusion (extracellular to periplasm)
   rib-D [extraorganism] <-> rib-D [periplasm]

175. L-rhamnose transport via diffusion (extracellular to periplasm)
   L-Rhamnose [extraorganism] <-> L-Rhamnose [periplasm]

176. D-sorbitol transport via diffusion (extracellular to periplasm)
   sbt-D [extraorganism] <-> sbt-D [periplasm]

177. Selenate transport via diffusion (extracellular to periplasm)
   Selenate [extraorganism] <-> Selenate [periplasm]

178. Selenite transport via diffusion (extracellular to periplasm)
   Selenite [extraorganism] <-> Selenite [periplasm]

179. SO2 transport via diffusion (extracellular to periplasm)
   Sulfur dioxide [extraorganism] <-> Sulfur dioxide [periplasm]

180. Sulfite transport via diffusion (extracellular to periplasm)
   Sulfite [extraorganism] <-> Sulfite [periplasm]

181. Spermidine transport via diffusion (extracellular to periplasm)
   Spermidine [extraorganism] <-> Spermidine [periplasm]

182. Succinate transport via diffusion (extracellular to periplasm)
   Succinate [extraorganism] <-> Succinate [periplasm]

183. Sucrose transport transport via diffusion (extracellular to periplasm)
   Sucrose C12H22O11 [extraorganism] <-> Sucrose C12H22O11 [periplasm]

184. Sulfoaceate transport via diffusion (extracellular to periplasm)
   Sulfoacetate [extraorganism] <-> Sulfoacetate [periplasm]

185. D-tartrate transport via diffusion (extracellular to periplasm)
   tartr-D [extraorganism] <-> tartr-D [periplasm]

186. Tartrate transport via diffusion (extracellular to periplasm)
   tartr-L [extraorganism] <-> tartr-L [periplasm]

187. Taurine transport via diffusion (extracellular to periplasm)
   Taurine C2H7NO3S [extraorganism] <-> Taurine C2H7NO3S [periplasm]

188. Thymidine transport via diffusion (extracellular to periplasm)
   Thymidine C10H14N2O5 [extraorganism] <-> Thymidine C10H14N2O5 [periplasm]

189. Thiamine transport via diffusion (extracellular to periplasm)
   Thiamin [extraorganism] <-> Thiamin [periplasm]

190. Phospho-L-threonine transport via diffusion (extracellular to periplasm)
   L-Threonine O-3-phosphate [extraorganism] <-> L-Threonine O-3-phosphate [periplasm]

191. L-threonine transport via diffusion (extracellular to periplasm)
   thr-L [extraorganism] <-> thr-L [periplasm]

192. Thymine transport via diffusion (extracellular to periplasm)
   Thymine C5H6N2O2 [extraorganism] <-> Thymine C5H6N2O2 [periplasm]

193. Trimethylamine N-oxide transport via diffusion (extracellular to periplasm)
   Trimethylamine N-oxide [extraorganism] <-> Trimethylamine N-oxide [periplasm]

194. Trehalose transport via diffusion (extracellular to periplasm)
   Trehalose [extraorganism] <-> Trehalose [periplasm]

195. L-tryptophan transport via diffusion (extracellular to periplasm)
   trp-L [extraorganism] <-> trp-L [periplasm]

196. Thiosulfate transport via diffusion (extracellular to periplasm)
   Thiosulfate [extraorganism] <-> Thiosulfate [periplasm]

197. Tetracycline transport via diffusion (extracellular to periplasm)
   Tetracycline [extraorganism] <-> Tetracycline [periplasm]

198. Tungstate transport via diffusion (extracellular to periplasm)
   Tungstate [extraorganism] <-> Tungstate [periplasm]

199. Phopho-L-tyrosine transport via diffusion (extracellular to periplasm)
   Phosphotyrosine [extraorganism] <-> Phosphotyrosine [periplasm]

200. UDP-N-acetyl-D-galactosamine transport via diffusion (extracellular to periplasm)
   UDP-N-acetyl-D-galactosamine [extraorganism] <-> UDP-N-acetyl-D-galactosamine [periplasm]

201. UDPgalactose transport via diffusion (extracellular to periplasm)
   UDPgalactose [extraorganism] <-> UDPgalactose [periplasm]

202. UDP-D-glucuronate transport via diffusion (extracellular to periplasm)
   UDP-D-glucuronate [extraorganism] <-> UDP-D-glucuronate [periplasm]

203. UDPglucose transport via diffusion (extracellular to periplasm)
   UDPglucose [extraorganism] <-> UDPglucose [periplasm]

204. UMP transport via diffusion (extracellular to periplasm)
   UMP C9H11N2O9P [extraorganism] <-> UMP C9H11N2O9P [periplasm]

205. Uracil transport via diffusion (extracellular to periplasm)
   Uracil [extraorganism] <-> Uracil [periplasm]

206. Urea transport via diffusion (extracellular to periplasm)
   Urea CH4N2O [extraorganism] <-> Urea CH4N2O [periplasm]

207. L-valine transport via diffusion (extracellular to periplasm)
   val-L [extraorganism] <-> val-L [periplasm]

208. Xanthine transport via diffusion (extracellular to periplasm)
   Xanthine [extraorganism] <-> Xanthine [periplasm]

209. XMP transport via diffusion (extracellular to periplasm)
   Xanthosine 5'-phosphate [extraorganism] <-> Xanthosine 5'-phosphate [periplasm]

210. Xanthosine transport via diffusion (extracellular to periplasm)
   Xanthosine [extraorganism] <-> Xanthosine [periplasm]

211. L-xylulose transport via diffusion (extracellular to periplasm)
   xylu-L [extraorganism] <-> xylu-L [periplasm]

212. D-xylose transport via diffusion (extracellular to periplasm)
   xyl-D [extraorganism] <-> xyl-D [periplasm]

213. Zinc (Zn+2) transport via diffusion (extracellular to periplasm)
   Zinc [extraorganism] <-> Zinc [periplasm]

Subsystem: Transport, Outer Membrane Porin